626929.143 (emmamglass/ProbioticsAndWomensHealth): Glycerophospholipid metabolism
Organism: Bacteroides clarus
3 reactions.
The model file names no subsystems; reactions are grouped by the subsystem or pathway that their identifiers have in BiGG, VMH, KEGG or MetaCyc, so a group may be only a fragment of its pathway.

- CTP + Glycerol-3-phosphate <=> PPi + CDPglycerol in the cytosol. CTP:sn-glycerol-3-phosphate cytidylyltransferase (EC 2.7.7.39), no gene assigned.
- CDP-diacylglycerol + H2O <=> 1,2-diacyl-sn-glycerol 3-phosphate + CMP + 2 H+ in the cytosol. CDPdiacylglycerol phosphatidylhydrolase (EC 3.6.1.26), no gene assigned.
- CTP + 1,2-diacyl-sn-glycerol 3-phosphate <=> PPi + CDP-diacylglycerol in the cytosol. CTP:phosphatidate cytidyltransferase (EC 2.7.7.41), no gene assigned.